One subsystem of 192222.6 (emmamglass/PATHGENN), a genome-scale metabolic model of Campylobacter jejuni subsp. jejuni NCTC 11168 = ATCC 700819: 10 reactions and 18 genes.
The model file names no subsystems; reactions are grouped by the subsystem or pathway that their identifiers have in BiGG, VMH, KEGG or MetaCyc, so a group may be only a fragment of its pathway.
Identifiers like sat:SYN_02536 are KEGG genes, often of other species, which seem to stand in for this genome's matching genes.

- Pyruvate + H2CO3 + ATP -> Oxaloacetate + ADP + Phosphate + H+ in the cytosol. Pyruvic Carboxylase (EC 6.4.1.1), encoded by cje:Cj1037c or cje:Cj0933c.
- H2O + Acetyl-CoA + Oxaloacetate -> Citrate + CoA + H+ in the cytosol. Citrate Synthase (EC 2.3.3.1, 2.3.3.16, 2.3.3.3), encoded by cje:Cj1682c or sat:SYN_02536.
- Citrate <-> H2O + cis-Aconitate in the cytosol. Aconitate Hydratase (EC 4.2.1.3, 4.2.1.4), encoded by cje:Cj0835c.
- H2O + cis-Aconitate <-> Isocitrate in the cytosol. Aconitate Hydratase, Cytoplasmic, Putative / Citrate Hydro-Lyase/Aconitase, Putative (EC 4.2.1.3), encoded by cje:Cj0835c.
- NADP + Isocitrate <-> NADPH + H+ + Oxalosuccinate in the cytosol. Isocitrate:Nadp+ Oxidoreductase (EC 1.1.1.42), encoded by cje:Cj0531.
- Oxalosuccinate + H+ -> CO2 + 2-Oxoglutarate in the cytosol. IDH (ambiguous) (EC 1.1.1.42, 4.1.1.-), encoded by cje:Cj0531.
- NAD + L-Malate <-> NADH + Oxaloacetate + H+ in the cytosol. Malate Dehydrogenase (Nad) (EC 1.1.1.299, 1.1.1.37), encoded by cje:Cj0532.
- L-Malate <-> Fumarate + H2O in the cytosol. Fumarate Hydratase (EC 4.2.1.2), encoded by cje:Cj1364c or ccv:CCV52592_0433.
- Succinate + Q <-> QH2 + Fumarate in the cytosol. Complex_II (EC 1.3.5.1), encoded by cln:UPTC3659_0419 or cje:Cj0410 or cje:Cj0409 or cje:Cj0438 or cje:Cj0408 or cje:Cj0439 or cje:Cj0437.
- ATP + CoA + Succinate <-> ADP + Phosphate + Succinyl-CoA in the cytosol. Succinate Thiokinase (EC 6.2.1.5), encoded by cje:Cj0533 or cje:Cj0534.

Subsystem: Citrate cycle (TCA cycle)